1958820.0 (lanl/friendlyNets): Alanine, aspartate and glutamate metabolism
Organism: Bacteroidales bacterium Phil12
16 reactions and 34 genes.
The model file names no subsystems; reactions are grouped by the subsystem or pathway that their identifiers have in BiGG, VMH, KEGG or MetaCyc, so a group may be only a fragment of its pathway.

- H2O + 2 ATP + CO2 + NH3 → Carbamoylphosphate + 2 ADP + Phosphate + 3 H+ in the cytosol. Carbon-dioxide:ammonia ligase (ADP-forming,carbamate-phosphorylating) (EC 6.3.4.16, 6.3.4.16-), encoded by MDA3824074.1.
- O2 + H2O + L-Aspartate → NH3 + H2O2 + Oxaloacetate in the cytosol. L-Aspartic acid:oxygen oxidoreductase (deaminating) (EC 1.4.3.16, 1.4.3.2), encoded by MDA3821630.1.
- 2-Oxoglutarate + L-Aspartate ⇌ L-Glutamate + Oxaloacetate in the cytosol. L-Aspartate:2-oxoglutarate aminotransferase (EC 2.6.1.1), encoded by MDA3822696.1 or MDA3823045.1.
- 2-Oxoglutarate + L-Alanine ⇌ Pyruvate + L-Glutamate in the cytosol. L-Alanine:2-oxoglutarate aminotransferase (EC 2.6.1.2), encoded by MDA3823383.1 or MDA3823790.1.
- L-Glutamine + D-fructose-6-phosphate ⇌ L-Glutamate + D-Glucosamine phosphate in the cytosol. L-glutamine:D-fructose-6-phosphate isomerase (deaminating) (EC 2.6.1.16), encoded by MDA3821083.1.
- ATP + NH3 + L-Glutamate → ADP + Phosphate + L-Glutamine + H+ in the cytosol. L-Glutamate:ammonia ligase (ADP-forming) (EC 6.3.1.2), encoded by MDA3823740.1 or MDA3821444.1 or MDA3823960.1.
- L-Glutamine + H2O + ATP + L-Aspartate → L-Asparagine + PPi + AMP + L-Glutamate + 2 H+ in the cytosol. L-aspartate:L-glutamine amido-ligase (AMP-forming) (EC 6.3.5.4), encoded by MDA3823142.1 or MDA3824170.1.
- H2O + NADP + L-Glutamate ⇌ NADPH + NH3 + 2-Oxoglutarate + H+ in the cytosol. L-Glutamate:NADP+ oxidoreductase (deaminating) (EC 1.4.1.3, 1.4.1.4), encoded by MDA3821097.1 or MDA3823919.1 or MDA3824169.1 or MDA3821030.1 or MDA3822205.1 or MDA3822997.1 or MDA3823411.1 or MDA3822996.1 or MDA3824168.1.
- NADP + 2 L-Glutamate ⇌ NADPH + 2-Oxoglutarate + L-Glutamine + H+ in the cytosol. L-Glutamate:NADP+ oxidoreductase (transaminating) (EC 1.4.1.13), encoded by (MDA3822996.1 or MDA3824168.1) and (MDA3824169.1 or MDA3821030.1 or MDA3822205.1 or MDA3822997.1 or MDA3823411.1).
- H2O + L-Glutamine → NH3 + L-Glutamate in the cytosol. L-Glutamine amidohydrolase (EC 3.5.1.2, 3.5.1.38, 6.3.5.4), encoded by MDA3821817.1 or MDA3821499.1 or MDA3823708.1 or MDA3824177.1 or MDA3822025.1 or MDA3822547.1.
- L-Glutamine + 6-O-phosphonato-beta-D-fructofuranose → L-Glutamate + D-Glucosamine phosphate in the cytosol. L-glutamine:D-fructose-6-phosphate isomerase (deaminating) (EC 2.6.1.16), no gene assigned.
- H2O + L-Asparagine → NH3 + L-Aspartate in the cytosol. L-Asparagine amidohydrolase (EC 3.5.1.1, 3.5.1.38), encoded by MDA3821099.1.
- ATP + NH3 + L-Aspartate → PPi + AMP + 2 H+ + L-Asparagine in the cytosol. L-Aspartate:ammonia ligase (AMP-forming) (EC 6.3.1.1, 6.3.5.4), encoded by MDA3822341.1 or MDA3824229.1 or MDA3823131.1.
- L-Aspartate ⇌ D-Aspartate in the cytosol. aspartate racemase (EC 5.1.1.13), encoded by MDA3821612.1.
- ATP + L-Aspartate + Citrulline → PPi + AMP + 2 H+ + L-Argininosuccinate in the cytosol. L-Citrulline:L-aspartate ligase (AMP-forming) (EC 6.3.4.5), encoded by MDA3822489.1.
- L-Argininosuccinate ⇌ L-Arginine + Fumarate in the cytosol. 2-(Nomega-L-arginino)succinate arginine-lyase (fumarate-forming) (EC 4.3.2.1), encoded by MDA3822492.1.

Genes: MDA3821630.1, MDA3823142.1, MDA3824170.1, MDA3823383.1, MDA3823790.1, MDA3822492.1, MDA3822341.1, MDA3824229.1, MDA3823131.1, MDA3821083.1, MDA3821612.1, MDA3823740.1, MDA3821444.1, MDA3823960.1, MDA3824074.1, MDA3821817.1, MDA3821499.1, MDA3823708.1, MDA3824177.1, MDA3822025.1, MDA3822547.1, MDA3821097.1, MDA3823919.1, MDA3824169.1, MDA3821030.1, MDA3822205.1, MDA3822997.1, MDA3823411.1, MDA3822996.1, MDA3824168.1, MDA3822696.1, MDA3823045.1, MDA3822489.1, MDA3821099.1